AGORA2 Clostridium perfringens B str ATCC 3626: Inositol phosphate metabolism
Organism: Clostridium perfringens B str ATCC 3626
9 reactions and 16 genes.

1. inositol 2 dehydrogenase, EC 1.1.1.18
   myo-inositol + Nicotinamide adenine dinucleotide -> 2-Inosose + proton + Nicotinamide adenine dinucleotide - reduced  (cytosol)
   Genes: (AC1_RS14330 or I6G60_RS01020 [WP_003459929.1]) or iolG [WP_003459931.1]

2. 2-Inosose dehydratase, EC 4.2.1.44
   2-Inosose -> D-2,3-Diketo 4-deoxy-epi-inositol + Water  (cytosol)
   Genes: AC1_RS14320

3. D-2,3-Diketo 4-deoxy-epi-inositol dehydratase, EC 3.7.1
   D-2,3-Diketo 4-deoxy-epi-inositol + Water -> 2-deoxy-5-keto-D-gluconic acid + proton  (cytosol)
   Genes: AC1_RS14310

4. 5-deoxy-glucuronate isomerase (EC 5.3.1.-), EC 5.3.1.30
   5-Deoxy glucuronic acid <-> 2-deoxy-5-keto-D-gluconic acid  (cytosol)
   Genes: I6G60_RS01045 [WP_003448549.1] or AC1_RS14305

5. 2-Deoxy-5-Keto-D-gluconate kinase, EC 2.7.1.92
   ATP + 2-deoxy-5-keto-D-gluconic acid -> ADP + 6-phosphonato-5-dehydro-2-deoxy-D-gluconate(3-) + proton  (cytosol)
   Genes: AC1_RS14300 and (AC1_RS14305 or I6G60_RS01045 [WP_003448549.1])

6. 2-Deoxy-5-keto-D-gluconate 6-phosphate aldolase, EC 4.1.2.29
   6-phosphonato-5-dehydro-2-deoxy-D-gluconate(3-) -> Dihydroxyacetone phosphate + 3-oxopropanoate  (cytosol)
   Genes: AC1_RS14295

7. D-2,3-Dikety 4-deoxy-epi-inisitol dehydratase, EC 3.7.1.22
   D-2,3-Diketo 4-deoxy-epi-inositol + Water -> 5-Deoxy glucuronic acid + proton  (cytosol)
   Genes: AC1_RS14310 or AC1_RS05125

8. myo-Inositol-hexakisphosphate 6-phosphohydrolase
   Water + myo-inositol hexakisphosphate(12-) <-> myo-inositol 1,3,4,5,6-pentakisphosphate(10-) + hydrogenphosphate  (cytosol)
   Genes: WP_003458374.1 or AC1_RS05380 or AC1_RS09660 or AC1_RS09695 or AC1_RS00830

9. ATP:1-phosphatidyl-1D-myo-inositol-4-phosphate 5-phosphotransferase
   ATP + 1-phosphatidyl-1D-myo-inositol 4-phosphate(3-) <-> ADP + proton + phosphatidylinositol 4,5-bisphosphate  (cytosol)
   Genes: WP_003457105.1

Genes: AC1_RS14320, I6G60_RS01045, AC1_RS14305, AC1_RS14300, AC1_RS14295, AC1_RS14310, AC1_RS05125, AC1_RS14330, I6G60_RS01020, iolG, WP_003458374.1, AC1_RS05380, AC1_RS09660, AC1_RS09695, AC1_RS00830, WP_003457105.1